Transport, ER membrane to lipid particle in Yarrowia lipolytica CLIB122
Subsystem of blankName (SysBioChalmers/Yarrowia_Multifactor), a genome-scale metabolic model of Yarrowia lipolytica CLIB122. It holds 48 reactions.

1. laurate transport, ER membrane-lipid particle (3681)
   laurate [endoplasmic reticulum membrane] => laurate [lipid particle]

2. laurate transport, ER membrane-lipid particle (reversible) (3681_REV)
   laurate [lipid particle] => laurate [endoplasmic reticulum membrane]

3. myristate transport, ER membrane-lipid particle (3682)
   myristate [endoplasmic reticulum membrane] => myristate [lipid particle]

4. myristate transport, ER membrane-lipid particle (reversible) (3682_REV)
   myristate [lipid particle] => myristate [endoplasmic reticulum membrane]

5. lignoceric acid transport, ER membrane-lipid particle (3683)
   lignoceric acid [endoplasmic reticulum membrane] => lignoceric acid [lipid particle]

6. lignoceric acid transport, ER membrane-lipid particle (reversible) (3683_REV)
   lignoceric acid [lipid particle] => lignoceric acid [endoplasmic reticulum membrane]

7. cerotic acid transport, ER membrane-lipid particle (3684)
   cerotic acid [endoplasmic reticulum membrane] => cerotic acid [lipid particle]

8. cerotic acid transport, ER membrane-lipid particle (reversible) (3684_REV)
   cerotic acid [lipid particle] => cerotic acid [endoplasmic reticulum membrane]

9. TAG transport, ER membrane-lipid particle (3685g)
   triglyceride [endoplasmic reticulum membrane] => triglyceride [lipid particle]

10. TAG transport, ER membrane-lipid particle (reversible) (3685g_REV)
   triglyceride [lipid particle] => triglyceride [endoplasmic reticulum membrane]

11. episterol transport, ER membrane-lipid particle (3717)
   episterol [endoplasmic reticulum membrane] => episterol [lipid particle]

12. episterol transport, ER membrane-lipid particle (reversible) (3717_REV)
   episterol [lipid particle] => episterol [endoplasmic reticulum membrane]

13. fecosterol transport, ER membrane-lipid particle (3718)
   fecosterol [endoplasmic reticulum membrane] => fecosterol [lipid particle]

14. fecosterol transport, ER membrane-lipid particle (reversible) (3718_REV)
   fecosterol [lipid particle] => fecosterol [endoplasmic reticulum membrane]

15. lanosterol transport, ER membrane-lipid particle (3719)
   lanosterol [endoplasmic reticulum membrane] => lanosterol [lipid particle]

16. lanosterol transport, ER membrane-lipid particle (reversible) (3719_REV)
   lanosterol [lipid particle] => lanosterol [endoplasmic reticulum membrane]

17. zymosterol transport, ER membrane-lipid particle (3720)
   zymosterol [endoplasmic reticulum membrane] => zymosterol [lipid particle]

18. zymosterol transport, ER membrane-lipid particle (reversible) (3720_REV)
   zymosterol [lipid particle] => zymosterol [endoplasmic reticulum membrane]

19. ergosteryl palmitoleate transport, ER membrane-lipid particle (3721)
   ergosteryl palmitoleate [endoplasmic reticulum membrane] => ergosteryl palmitoleate [lipid particle]

20. ergosteryl palmitoleate transport, ER membrane-lipid particle (reversible) (3721_REV)
   ergosteryl palmitoleate [lipid particle] => ergosteryl palmitoleate [endoplasmic reticulum membrane]

21. ergosteryl oleate transport, ER membrane-lipid particle (3722)
   ergosteryl oleate [endoplasmic reticulum membrane] => ergosteryl oleate [lipid particle]

22. ergosteryl oleate transport, ER membrane-lipid particle (reversible) (3722_REV)
   ergosteryl oleate [lipid particle] => ergosteryl oleate [endoplasmic reticulum membrane]

23. episteryl palmitoleate transport, ER membrane-lipid particle (3723)
   episteryl palmitoleate [endoplasmic reticulum membrane] => episteryl palmitoleate [lipid particle]

24. episteryl palmitoleate transport, ER membrane-lipid particle (reversible) (3723_REV)
   episteryl palmitoleate [lipid particle] => episteryl palmitoleate [endoplasmic reticulum membrane]

25. episteryl oleate transport, ER membrane-lipid particle (3724)
   episteryl oleate [endoplasmic reticulum membrane] => episteryl oleate [lipid particle]

26. episteryl oleate transport, ER membrane-lipid particle (reversible) (3724_REV)
   episteryl oleate [lipid particle] => episteryl oleate [endoplasmic reticulum membrane]

27. fecosteryl palmitoleate transport, ER membrane-lipid particle (3725)
   fecosteryl palmitoleate [endoplasmic reticulum membrane] => fecosteryl palmitoleate [lipid particle]

28. fecosteryl palmitoleate transport, ER membrane-lipid particle (reversible) (3725_REV)
   fecosteryl palmitoleate [lipid particle] => fecosteryl palmitoleate [endoplasmic reticulum membrane]

29. fecosteryl oleate transport, ER membrane-lipid particle (3726)
   fecosteryl oleate [endoplasmic reticulum membrane] => fecosteryl oleate [lipid particle]

30. fecosteryl oleate transport, ER membrane-lipid particle (reversible) (3726_REV)
   fecosteryl oleate [lipid particle] => fecosteryl oleate [endoplasmic reticulum membrane]

31. lanosteryl palmitoleate transport, ER membrane-lipid particle (3727)
   lanosteryl palmitoleate [endoplasmic reticulum membrane] => lanosteryl palmitoleate [lipid particle]

32. lanosteryl palmitoleate transport, ER membrane-lipid particle (reversible) (3727_REV)
   lanosteryl palmitoleate [lipid particle] => lanosteryl palmitoleate [endoplasmic reticulum membrane]

33. lanosteryl oleate transport, ER membrane-lipid particle (3728)
   lanosteryl oleate [endoplasmic reticulum membrane] => lanosteryl oleate [lipid particle]

34. lanosteryl oleate transport, ER membrane-lipid particle (reversible) (3728_REV)
   lanosteryl oleate [lipid particle] => lanosteryl oleate [endoplasmic reticulum membrane]

35. zymosteryl palmitoleate transport, ER membrane-lipid particle (3729)
   zymosteryl palmitoleate [endoplasmic reticulum membrane] => zymosteryl palmitoleate [lipid particle]

36. zymosteryl palmitoleate transport, ER membrane-lipid particle (reversible) (3729_REV)
   zymosteryl palmitoleate [lipid particle] => zymosteryl palmitoleate [endoplasmic reticulum membrane]

37. zymosteryl oleate transport, ER membrane-lipid particle (3730)
   zymosteryl oleate [endoplasmic reticulum membrane] => zymosteryl oleate [lipid particle]

38. zymosteryl oleate transport, ER membrane-lipid particle (reversible) (3730_REV)
   zymosteryl oleate [lipid particle] => zymosteryl oleate [endoplasmic reticulum membrane]

39. phosphatidylcholine transport, ER membrane-lipid particle (3731g)
   phosphatidylcholine [endoplasmic reticulum membrane] => phosphatidylcholine [lipid particle]

40. phosphatidylcholine transport, ER membrane-lipid particle (reversible) (3731g_REV)
   phosphatidylcholine [lipid particle] => phosphatidylcholine [endoplasmic reticulum membrane]

41. phosphatidylethanolamine transport, ER membrane-lipid particle (3739g)
   phosphatidylethanolamine [endoplasmic reticulum membrane] => phosphatidylethanolamine [lipid particle]

42. phosphatidylethanolamine transport, ER membrane-lipid particle (reversible) (3739g_REV)
   phosphatidylethanolamine [lipid particle] => phosphatidylethanolamine [endoplasmic reticulum membrane]

43. 1-acylglycerophosphocholine transport, ER membrane-lipid particle (3747g)
   1-acylglycerophosphocholine [endoplasmic reticulum membrane] => 1-acylglycerophosphocholine [lipid particle]

44. 1-acylglycerophosphocholine transport, ER membrane-lipid particle (reversible) (3747g_REV)
   1-acylglycerophosphocholine [lipid particle] => 1-acylglycerophosphocholine [endoplasmic reticulum membrane]

45. 1-acylglycerophosphoethanolamine transport, ER membrane-lipid particle (3751g)
   1-acylglycerophosphoethanolamine [endoplasmic reticulum membrane] => 1-acylglycerophosphoethanolamine [lipid particle]

46. 1-acylglycerophosphoethanolamine transport, ER membrane-lipid particle (reversible) (3751g_REV)
   1-acylglycerophosphoethanolamine [lipid particle] => 1-acylglycerophosphoethanolamine [endoplasmic reticulum membrane]

47. phosphatidate transport, lipid particle-ER membrane (3755g)
   phosphatidate [lipid particle] => phosphatidate [endoplasmic reticulum membrane]

48. phosphatidate transport, lipid particle-ER membrane (reversible) (3755g_REV)
   phosphatidate [endoplasmic reticulum membrane] => phosphatidate [lipid particle]